Benzoxazinoid biosynthesis in Corynebacterium pseudotuberculosis 258
Subsystem of Path2Models BMID000000142636, a genome-scale metabolic model of Corynebacterium pseudotuberculosis 258. It holds 1 reaction and 1 gene.
The model assigns no subsystems; reactions are grouped by the KEGG pathway of their KEGG reaction, so a group may be only a fragment of its pathway. Arrows are two-way because the pipeline did not curate directions.

reaction | equation | compartment | EC | gene rule | PMID
MNXR5141_i: (1S,2R)-1-C-(indol-3-yl)glycerol 3-phosphate D-glyceraldehyde-3-phosphate-lyase | indole + D-glyceraldehyde 3-phosphate ⇌ (1S,2R)-1-C-(indol-3-yl)glycerol 3-phosphate(2-) | intracellular | 4.1.2.8, 4.2.1.20 | Cp258_2111 | -